pyruvate fermentation to (S)-acetoin in an organism or community that the file does not name
Subsystem of GCA_013009555.1 (dienerlab/2026_strain_course), a genome-scale metabolic model of an organism or community that the file does not name. It holds 7 reactions and 1 gene.

1. pyruvate:pyruvate acetaldehydetransferase (decarboxylating) (rxn00003_c0), EC 2.2.1.6
   2 Pyruvate + H+ -> CO2 + ALCTT  (cytosol)
   Genes: CP046176_1_1334
   KEGG R00006; MetaNetX MNXR106335

2. 2-Acetolactate pyruvate-lyase (carboxylating) (rxn02185_c0), EC 2.2.1.6
   ALCTT + TPP <-> Pyruvate + 2-Hydroxyethyl-ThPP  (cytosol)
   Genes: CP046176_1_1334
   KEGG R03050; MetaNetX MNXR107912

3. pyruvate:thiamin diphosphate acetaldehydetransferase (decarboxylating) (rxn00011_c0), EC 2.2.1.6
   Pyruvate + H+ + TPP -> CO2 + 2-Hydroxyethyl-ThPP  (cytosol)
   Genes: CP046176_1_1334
   KEGG R00014; MetaNetX MNXR102428

4. (S)-2-Aceto-2-hydroxybutanoate pyruvate-lyase (carboxylating) (rxn03194_c0), EC 2.2.1.6
   2-Hydroxyethyl-ThPP + 2-Oxobutyrate <-> TPP + 2-Aceto-2-hydroxybutanoate  (cytosol)
   Genes: CP046176_1_1334

5. (S)-2-Acetolactate pyruvate-lyase (carboxylating) (rxn15491_c0), EC 2.2.1.6
   TPP + (2S)-2-hydroxy-2-methyl-3-oxobutanoate <-> Pyruvate + 2-Hydroxyethyl-ThPP  (cytosol)
   Genes: CP046176_1_1334

6. pyruvate:2-oxobutanoate acetaldehydetransferase (decarboxylating) (rxn08043_c0), EC 2.2.1.6
   Pyruvate + H+ + 2-Oxobutyrate -> CO2 + 2-Aceto-2-hydroxybutanoate  (cytosol)
   Genes: CP046176_1_1334

7. pyruvate:pyruvate acetaldehydetransferase (decarboxylating) (rxn15021_c0), EC 2.2.1.6
   2 Pyruvate + H+ -> CO2 + (2S)-2-hydroxy-2-methyl-3-oxobutanoate  (cytosol)
   Genes: CP046176_1_1334